One subsystem of Andres (Talon-Jost/SynCom), a genome-scale metabolic model of an organism or community that the file does not name: 61 reactions and 16 genes.

1. Dodecanoyl-[acyl-carrier protein]:malonyl-CoA C-acyltransferase(decarboxylating, oxoacyl- and enoyl-reducing), EC 2.3.1.86
   H+ + NADH + (2E)-Dodecenoyl-[acp] -> NAD + Dodecanoyl-ACP  (cytosol)
   Genes: gnl_DSMZ_unitig_0_quiver_consensus_2598392_2596794 or gnl_DSMZ_unitig_0_quiver_consensus_2883828_2885018 or gnl_DSMZ_unitig_0_quiver_consensus_3470051_3471631 or gnl_DSMZ_unitig_0_quiver_consensus_4185976_4184468 or gnl_DSMZ_unitig_0_quiver_consensus_4565180_4563594 or gnl_DSMZ_unitig_0_quiver_consensus_5260070_5258406 or gnl_DSMZ_unitig_0_quiver_consensus_5873916_5872237 or gnl_DSMZ_unitig_0_quiver_consensus_835956_836534
   KEGG R04724; MetaNetX MNXR109080

2. dodecanoyl-[acyl-carrier-protein]:malonyl-[acyl-carrier-protein] C-acyltransferase (decarboxylating), EC 2.3.1.86
   H+ + Dodecanoyl-ACP + Malonyl-acyl-carrierprotein- -> CO2 + 3-oxotetradecanoyl-acp + ACP  (cytosol)
   Genes: gnl_DSMZ_unitig_0_quiver_consensus_1908170_1906956 or gnl_DSMZ_unitig_0_quiver_consensus_1968596_1969837 or gnl_DSMZ_unitig_0_quiver_consensus_2598392_2596794 or gnl_DSMZ_unitig_0_quiver_consensus_3470051_3471631 or gnl_DSMZ_unitig_0_quiver_consensus_3985814_3987070 or gnl_DSMZ_unitig_0_quiver_consensus_4185976_4184468 or gnl_DSMZ_unitig_0_quiver_consensus_4565180_4563594 or gnl_DSMZ_unitig_0_quiver_consensus_5260070_5258406 or gnl_DSMZ_unitig_0_quiver_consensus_545906_544686 or gnl_DSMZ_unitig_0_quiver_consensus_5873916_5872237 or gnl_DSMZ_unitig_0_quiver_consensus_835956_836534
   KEGG R04726; MetaNetX MNXR109082

3. (3R)-3-Hydroxytetradecanoyl-[acyl-carrier-protein]:NADP+ oxidoreductase, EC 2.3.1.86
   NADP + HMA <-> H+ + NADPH + 3-oxotetradecanoyl-acp  (cytosol)
   Genes: gnl_DSMZ_unitig_0_quiver_consensus_1967312_1968049 or gnl_DSMZ_unitig_0_quiver_consensus_2598392_2596794 or gnl_DSMZ_unitig_0_quiver_consensus_3470051_3471631 or gnl_DSMZ_unitig_0_quiver_consensus_4185976_4184468 or gnl_DSMZ_unitig_0_quiver_consensus_4565180_4563594 or gnl_DSMZ_unitig_0_quiver_consensus_5260070_5258406 or gnl_DSMZ_unitig_0_quiver_consensus_5873916_5872237 or gnl_DSMZ_unitig_0_quiver_consensus_835956_836534
   KEGG R04566; MetaNetX MNXR94944

4. (3R)-3-Hydroxybutanoyl-[acyl-carrier-protein] hydro-lyase, EC 4.2.1.59, 4.2.1.58, 4.2.1.60, 4.2.1.61
   (R)-3-Hydroxybutanoyl-[acyl-carrier protein] -> H2O + But-2-enoyl-[acyl-carrier protein]  (cytosol)
   Genes: gnl_DSMZ_unitig_0_quiver_consensus_1337740_1338132 or gnl_DSMZ_unitig_0_quiver_consensus_1908697_1908185
   KEGG R04428; MetaNetX MNXR94886

5. Butyryl-[acyl-carrier protein]:malonyl-CoA C-acyltransferase(decarboxylating, oxoacyl- and enoyl-reducing), EC 2.3.1.86
   H+ + NADH + But-2-enoyl-[acyl-carrier protein] -> NAD + Butyryl-ACP  (cytosol)
   Genes: gnl_DSMZ_unitig_0_quiver_consensus_2598392_2596794 or gnl_DSMZ_unitig_0_quiver_consensus_2883828_2885018 or gnl_DSMZ_unitig_0_quiver_consensus_3470051_3471631 or gnl_DSMZ_unitig_0_quiver_consensus_4185976_4184468 or gnl_DSMZ_unitig_0_quiver_consensus_4565180_4563594 or gnl_DSMZ_unitig_0_quiver_consensus_5260070_5258406 or gnl_DSMZ_unitig_0_quiver_consensus_5873916_5872237 or gnl_DSMZ_unitig_0_quiver_consensus_835956_836534
   KEGG R04429; MetaNetX MNXR108883

6. butyryl-[acyl-carrier protein]:malonyl-[acyl-carrier-protein] C-acyltransferase (decarboxylating), EC 2.3.1.86
   H+ + Butyryl-ACP + Malonyl-acyl-carrierprotein- -> CO2 + 3-Oxohexanoyl-[acp] + ACP  (cytosol)
   Genes: gnl_DSMZ_unitig_0_quiver_consensus_1908170_1906956 or gnl_DSMZ_unitig_0_quiver_consensus_1968596_1969837 or gnl_DSMZ_unitig_0_quiver_consensus_2598392_2596794 or gnl_DSMZ_unitig_0_quiver_consensus_3470051_3471631 or gnl_DSMZ_unitig_0_quiver_consensus_3985814_3987070 or gnl_DSMZ_unitig_0_quiver_consensus_4185976_4184468 or gnl_DSMZ_unitig_0_quiver_consensus_4565180_4563594 or gnl_DSMZ_unitig_0_quiver_consensus_5260070_5258406 or gnl_DSMZ_unitig_0_quiver_consensus_545906_544686 or gnl_DSMZ_unitig_0_quiver_consensus_5873916_5872237 or gnl_DSMZ_unitig_0_quiver_consensus_835956_836534
   KEGG R04952; MetaNetX MNXR109245

7. (3R)-3-Hydroxyhexanoyl-[acyl-carrier-protein]:NADP+ oxidoreductase, EC 2.3.1.86
   NADP + D-3-Hydroxyhexanoyl-[acp] <-> H+ + NADPH + 3-Oxohexanoyl-[acp]  (cytosol)
   Genes: gnl_DSMZ_unitig_0_quiver_consensus_1967312_1968049 or gnl_DSMZ_unitig_0_quiver_consensus_2598392_2596794 or gnl_DSMZ_unitig_0_quiver_consensus_3470051_3471631 or gnl_DSMZ_unitig_0_quiver_consensus_4185976_4184468 or gnl_DSMZ_unitig_0_quiver_consensus_4565180_4563594 or gnl_DSMZ_unitig_0_quiver_consensus_5260070_5258406 or gnl_DSMZ_unitig_0_quiver_consensus_5873916_5872237 or gnl_DSMZ_unitig_0_quiver_consensus_835956_836534
   KEGG R04953; MetaNetX MNXR94952

8. 3-hydroxyacyl-[acyl-carrier-protein] dehydratase (n-C4:0), EC 4.2.1.59, 4.2.1.58, 4.2.1.60, 4.2.1.61
   (R)-3-Hydroxyacyl-[acyl-carrier protein] <-> H2O + But-2-enoyl-[acyl-carrier protein]  (cytosol)
   Genes: gnl_DSMZ_unitig_0_quiver_consensus_1337740_1338132 or gnl_DSMZ_unitig_0_quiver_consensus_1908697_1908185

9. (3R)-3-Hydroxybutanoyl-[acyl-carrier-protein] hydro-lyase, EC 2.3.1.86
   D-3-Hydroxyhexanoyl-[acp] <-> H2O + (2E)-Hexenoyl-[acp]  (cytosol)
   Genes: gnl_DSMZ_unitig_0_quiver_consensus_1337740_1338132 or gnl_DSMZ_unitig_0_quiver_consensus_1908697_1908185 or gnl_DSMZ_unitig_0_quiver_consensus_2598392_2596794 or gnl_DSMZ_unitig_0_quiver_consensus_3470051_3471631 or gnl_DSMZ_unitig_0_quiver_consensus_4185976_4184468 or gnl_DSMZ_unitig_0_quiver_consensus_4565180_4563594 or gnl_DSMZ_unitig_0_quiver_consensus_5260070_5258406 or gnl_DSMZ_unitig_0_quiver_consensus_5873916_5872237 or gnl_DSMZ_unitig_0_quiver_consensus_835956_836534
   KEGG R04954; MetaNetX MNXR94887

10. Hexanoyl-[acyl-carrier protein]:malonyl-CoA C-acyltransferase(decarboxylating, oxoacyl- and enoyl-reducing), EC 2.3.1.86
   H+ + NADH + (2E)-Hexenoyl-[acp] -> NAD + Hexanoyl-ACP  (cytosol)
   Genes: gnl_DSMZ_unitig_0_quiver_consensus_2598392_2596794 or gnl_DSMZ_unitig_0_quiver_consensus_2883828_2885018 or gnl_DSMZ_unitig_0_quiver_consensus_3470051_3471631 or gnl_DSMZ_unitig_0_quiver_consensus_4185976_4184468 or gnl_DSMZ_unitig_0_quiver_consensus_4565180_4563594 or gnl_DSMZ_unitig_0_quiver_consensus_5260070_5258406 or gnl_DSMZ_unitig_0_quiver_consensus_5873916_5872237 or gnl_DSMZ_unitig_0_quiver_consensus_835956_836534
   KEGG R04955; MetaNetX MNXR109246

11. hexanoyl-[acyl-carrier protein]:malonyl-[acyl-carrier-protein] C-acyltransferase (decarboxylating), EC 2.3.1.86
   H+ + Hexanoyl-ACP + Malonyl-acyl-carrierprotein- -> CO2 + 3-oxooctanoyl-acp + ACP  (cytosol)
   Genes: gnl_DSMZ_unitig_0_quiver_consensus_1908170_1906956 or gnl_DSMZ_unitig_0_quiver_consensus_1968596_1969837 or gnl_DSMZ_unitig_0_quiver_consensus_2598392_2596794 or gnl_DSMZ_unitig_0_quiver_consensus_3470051_3471631 or gnl_DSMZ_unitig_0_quiver_consensus_3985814_3987070 or gnl_DSMZ_unitig_0_quiver_consensus_4185976_4184468 or gnl_DSMZ_unitig_0_quiver_consensus_4565180_4563594 or gnl_DSMZ_unitig_0_quiver_consensus_5260070_5258406 or gnl_DSMZ_unitig_0_quiver_consensus_545906_544686 or gnl_DSMZ_unitig_0_quiver_consensus_5873916_5872237 or gnl_DSMZ_unitig_0_quiver_consensus_835956_836534
   KEGG R04957; MetaNetX MNXR109248

12. (3R)-3-Hydroxyoctanoyl-[acyl-carrier-protein]:NADP+ oxidoreductase, EC 2.3.1.86
   NADP + (R)-3-Hydroxyoctanoyl-[acyl-carrier protein] <-> H+ + NADPH + 3-oxooctanoyl-acp  (cytosol)
   Genes: gnl_DSMZ_unitig_0_quiver_consensus_1967312_1968049 or gnl_DSMZ_unitig_0_quiver_consensus_2598392_2596794 or gnl_DSMZ_unitig_0_quiver_consensus_3470051_3471631 or gnl_DSMZ_unitig_0_quiver_consensus_4185976_4184468 or gnl_DSMZ_unitig_0_quiver_consensus_4565180_4563594 or gnl_DSMZ_unitig_0_quiver_consensus_5260070_5258406 or gnl_DSMZ_unitig_0_quiver_consensus_5873916_5872237 or gnl_DSMZ_unitig_0_quiver_consensus_835956_836534
   KEGG R04536; MetaNetX MNXR94953

13. (3R)-3-Hydroxypalmitoyl-[acyl-carrier-protein] hydro-lyase, EC 2.3.1.86
   R-3-hydroxypalmitoyl-acyl-carrierprotein- <-> H2O + (2E)-Hexadecenoyl-[acp]  (cytosol)
   Genes: gnl_DSMZ_unitig_0_quiver_consensus_1337740_1338132 or gnl_DSMZ_unitig_0_quiver_consensus_1908697_1908185 or gnl_DSMZ_unitig_0_quiver_consensus_2598392_2596794 or gnl_DSMZ_unitig_0_quiver_consensus_3470051_3471631 or gnl_DSMZ_unitig_0_quiver_consensus_4185976_4184468 or gnl_DSMZ_unitig_0_quiver_consensus_4565180_4563594 or gnl_DSMZ_unitig_0_quiver_consensus_5260070_5258406 or gnl_DSMZ_unitig_0_quiver_consensus_5873916_5872237 or gnl_DSMZ_unitig_0_quiver_consensus_835956_836534
   KEGG R04544; MetaNetX MNXR94881

14. Hexadecanoyl-[acyl-carrier protein]:malonyl-CoA C-acyltransferase(decarboxylating, oxoacyl- and enoyl-reducing), EC 2.3.1.86
   H+ + NADH + (2E)-Hexadecenoyl-[acp] -> NAD + hexadecanoyl-acp  (cytosol)
   Genes: gnl_DSMZ_unitig_0_quiver_consensus_2598392_2596794 or gnl_DSMZ_unitig_0_quiver_consensus_2883828_2885018 or gnl_DSMZ_unitig_0_quiver_consensus_3470051_3471631 or gnl_DSMZ_unitig_0_quiver_consensus_4185976_4184468 or gnl_DSMZ_unitig_0_quiver_consensus_4565180_4563594 or gnl_DSMZ_unitig_0_quiver_consensus_5260070_5258406 or gnl_DSMZ_unitig_0_quiver_consensus_5873916_5872237 or gnl_DSMZ_unitig_0_quiver_consensus_835956_836534
   KEGG R04969; MetaNetX MNXR109258

15. trans hexadecenoyl-[acp] reductase, EC 1.3.1.9
   H+ + NADH + (2E)-Hexadecenoyl-[acp] -> NAD + Palmitoyl-ACP  (cytosol)
   Genes: gnl_DSMZ_unitig_0_quiver_consensus_2883828_2885018

16. 3-oxoacyl-[acyl-carrier-protein] synthase (n-C18:0), EC 2.3.1.179, 2.3.1.41
   H+ + Malonyl-acyl-carrierprotein- + Palmitoyl-ACP -> CO2 + ACP + 3-Oxooctadecanoyl-[acyl-carrier protein]  (cytosol)
   Genes: gnl_DSMZ_unitig_0_quiver_consensus_1908170_1906956 or gnl_DSMZ_unitig_0_quiver_consensus_1968596_1969837 or gnl_DSMZ_unitig_0_quiver_consensus_3985814_3987070 or gnl_DSMZ_unitig_0_quiver_consensus_545906_544686

17. 3-oxoacyl-[acyl-carrier-protein] reductase (n-C18:0), EC 1.1.1.100
   H+ + NADPH + 3-Oxooctadecanoyl-[acyl-carrier protein] <-> NADP + R-3-Hydroxyoctadecanoyl-acyl-carrierprotein-  (cytosol)
   Genes: gnl_DSMZ_unitig_0_quiver_consensus_1967312_1968049

18. 3-hydroxyacyl-[acyl-carrier-protein] dehydratase (n-C18:0), EC 4.2.1.59, 4.2.1.58, 4.2.1.60, 4.2.1.61
   R-3-Hydroxyoctadecanoyl-acyl-carrierprotein- -> H2O + trans-octadec-2-enoyl-[acyl-carrier protein]  (cytosol)
   Genes: gnl_DSMZ_unitig_0_quiver_consensus_1337740_1338132 or gnl_DSMZ_unitig_0_quiver_consensus_1908697_1908185
   KEGG R07764; MetaNetX MNXR94883

19. (3R)-3-Hydroxybutanoyl-[acyl-carrier-protein] hydro-lyase, EC 2.3.1.86
   (R)-3-Hydroxyoctanoyl-[acyl-carrier protein] -> H2O + (2E)-Octenoyl-[acp]  (cytosol)
   Genes: gnl_DSMZ_unitig_0_quiver_consensus_1337740_1338132 or gnl_DSMZ_unitig_0_quiver_consensus_1908697_1908185 or gnl_DSMZ_unitig_0_quiver_consensus_2598392_2596794 or gnl_DSMZ_unitig_0_quiver_consensus_3470051_3471631 or gnl_DSMZ_unitig_0_quiver_consensus_4185976_4184468 or gnl_DSMZ_unitig_0_quiver_consensus_4565180_4563594 or gnl_DSMZ_unitig_0_quiver_consensus_5260070_5258406 or gnl_DSMZ_unitig_0_quiver_consensus_5873916_5872237 or gnl_DSMZ_unitig_0_quiver_consensus_835956_836534
   KEGG R04537; MetaNetX MNXR94888

20. Octanoyl-[acyl-carrier protein]:malonyl-CoA C-acyltransferase(decarboxylating, oxoacyl- and enoyl-reducing), EC 2.3.1.86
   H+ + NADH + (2E)-Octenoyl-[acp] -> NAD + Octanoyl-ACP  (cytosol)
   Genes: gnl_DSMZ_unitig_0_quiver_consensus_2598392_2596794 or gnl_DSMZ_unitig_0_quiver_consensus_2883828_2885018 or gnl_DSMZ_unitig_0_quiver_consensus_3470051_3471631 or gnl_DSMZ_unitig_0_quiver_consensus_4185976_4184468 or gnl_DSMZ_unitig_0_quiver_consensus_4565180_4563594 or gnl_DSMZ_unitig_0_quiver_consensus_5260070_5258406 or gnl_DSMZ_unitig_0_quiver_consensus_5873916_5872237 or gnl_DSMZ_unitig_0_quiver_consensus_835956_836534
   KEGG R04958; MetaNetX MNXR109249

21. Octanoyl-[acyl-carrier protein]:malonyl-[acyl-carrier-protein] C-acyltransferase (decarboxylating), EC 2.3.1.86
   H+ + Octanoyl-ACP + Malonyl-acyl-carrierprotein- -> CO2 + 3-oxodecanoyl-acp + ACP  (cytosol)
   Genes: gnl_DSMZ_unitig_0_quiver_consensus_1908170_1906956 or gnl_DSMZ_unitig_0_quiver_consensus_1968596_1969837 or gnl_DSMZ_unitig_0_quiver_consensus_2598392_2596794 or gnl_DSMZ_unitig_0_quiver_consensus_3470051_3471631 or gnl_DSMZ_unitig_0_quiver_consensus_3985814_3987070 or gnl_DSMZ_unitig_0_quiver_consensus_4185976_4184468 or gnl_DSMZ_unitig_0_quiver_consensus_4565180_4563594 or gnl_DSMZ_unitig_0_quiver_consensus_5260070_5258406 or gnl_DSMZ_unitig_0_quiver_consensus_545906_544686 or gnl_DSMZ_unitig_0_quiver_consensus_5873916_5872237 or gnl_DSMZ_unitig_0_quiver_consensus_835956_836534
   KEGG R04960; MetaNetX MNXR109251

22. (3R)-3-Hydroxydecanoyl-[acyl-carrier-protein]:NADP+ oxidoreductase, EC 2.3.1.86
   H+ + NADPH + 3-oxodecanoyl-acp -> NADP + (R)-3-Hydroxydecanoyl-[acyl-carrier protein]  (cytosol)
   Genes: gnl_DSMZ_unitig_0_quiver_consensus_1967312_1968049 or gnl_DSMZ_unitig_0_quiver_consensus_2598392_2596794 or gnl_DSMZ_unitig_0_quiver_consensus_3470051_3471631 or gnl_DSMZ_unitig_0_quiver_consensus_4185976_4184468 or gnl_DSMZ_unitig_0_quiver_consensus_4565180_4563594 or gnl_DSMZ_unitig_0_quiver_consensus_5260070_5258406 or gnl_DSMZ_unitig_0_quiver_consensus_5873916_5872237 or gnl_DSMZ_unitig_0_quiver_consensus_835956_836534
   KEGG R04534; MetaNetX MNXR94941

23. (3R)-3-Hydroxybutanoyl-[acyl-carrier-protein] hydro-lyase, EC 2.3.1.86
   (R)-3-Hydroxydecanoyl-[acyl-carrier protein] <-> H2O + (2E)-Decenoyl-[acp]  (cytosol)
   Genes: gnl_DSMZ_unitig_0_quiver_consensus_1337740_1338132 or gnl_DSMZ_unitig_0_quiver_consensus_1908697_1908185 or gnl_DSMZ_unitig_0_quiver_consensus_2598392_2596794 or gnl_DSMZ_unitig_0_quiver_consensus_3470051_3471631 or gnl_DSMZ_unitig_0_quiver_consensus_4185976_4184468 or gnl_DSMZ_unitig_0_quiver_consensus_4565180_4563594 or gnl_DSMZ_unitig_0_quiver_consensus_5260070_5258406 or gnl_DSMZ_unitig_0_quiver_consensus_5873916_5872237 or gnl_DSMZ_unitig_0_quiver_consensus_835956_836534
   KEGG R04535; MetaNetX MNXR94876

24. Decanoyl-[acyl-carrier protein]:malonyl-CoA C-acyltransferase(decarboxylating, oxoacyl- and enoyl-reducing), EC 2.3.1.86
   H+ + NADH + (2E)-Decenoyl-[acp] -> NAD + Decanoyl-ACP  (cytosol)
   Genes: gnl_DSMZ_unitig_0_quiver_consensus_2598392_2596794 or gnl_DSMZ_unitig_0_quiver_consensus_2883828_2885018 or gnl_DSMZ_unitig_0_quiver_consensus_3470051_3471631 or gnl_DSMZ_unitig_0_quiver_consensus_4185976_4184468 or gnl_DSMZ_unitig_0_quiver_consensus_4565180_4563594 or gnl_DSMZ_unitig_0_quiver_consensus_5260070_5258406 or gnl_DSMZ_unitig_0_quiver_consensus_5873916_5872237 or gnl_DSMZ_unitig_0_quiver_consensus_835956_836534
   KEGG R04961; MetaNetX MNXR109252

25. Decanoyl-[acyl-carrier protein]:malonyl-[acyl-carrier-protein] C-acyltransferase (decarboxylating), EC 2.3.1.86
   H+ + Decanoyl-ACP + Malonyl-acyl-carrierprotein- -> CO2 + 3-oxododecanoyl-acp + ACP  (cytosol)
   Genes: gnl_DSMZ_unitig_0_quiver_consensus_1908170_1906956 or gnl_DSMZ_unitig_0_quiver_consensus_1968596_1969837 or gnl_DSMZ_unitig_0_quiver_consensus_2598392_2596794 or gnl_DSMZ_unitig_0_quiver_consensus_3470051_3471631 or gnl_DSMZ_unitig_0_quiver_consensus_3985814_3987070 or gnl_DSMZ_unitig_0_quiver_consensus_4185976_4184468 or gnl_DSMZ_unitig_0_quiver_consensus_4565180_4563594 or gnl_DSMZ_unitig_0_quiver_consensus_5260070_5258406 or gnl_DSMZ_unitig_0_quiver_consensus_545906_544686 or gnl_DSMZ_unitig_0_quiver_consensus_5873916_5872237 or gnl_DSMZ_unitig_0_quiver_consensus_835956_836534
   KEGG R04963; MetaNetX MNXR109254

26. (3R)-3-Hydroxydodecanoyl-[acyl-carrier-protein]:NADP+ oxidoreductase, EC 2.3.1.86
   NADP + D-3-Hydroxydodecanoyl-[acp] <-> H+ + NADPH + 3-oxododecanoyl-acp  (cytosol)
   Genes: gnl_DSMZ_unitig_0_quiver_consensus_1967312_1968049 or gnl_DSMZ_unitig_0_quiver_consensus_2598392_2596794 or gnl_DSMZ_unitig_0_quiver_consensus_3470051_3471631 or gnl_DSMZ_unitig_0_quiver_consensus_4185976_4184468 or gnl_DSMZ_unitig_0_quiver_consensus_4565180_4563594 or gnl_DSMZ_unitig_0_quiver_consensus_5260070_5258406 or gnl_DSMZ_unitig_0_quiver_consensus_5873916_5872237 or gnl_DSMZ_unitig_0_quiver_consensus_835956_836534
   KEGG R04964; MetaNetX MNXR94942

27. (3R)-3-Hydroxypalmitoyl-[acyl-carrier-protein] hydro-lyase, EC 2.3.1.86
   HMA <-> H2O + (2E)-Tetradecenoyl-[acp]  (cytosol)
   Genes: gnl_DSMZ_unitig_0_quiver_consensus_1337740_1338132 or gnl_DSMZ_unitig_0_quiver_consensus_1908697_1908185 or gnl_DSMZ_unitig_0_quiver_consensus_2598392_2596794 or gnl_DSMZ_unitig_0_quiver_consensus_3470051_3471631 or gnl_DSMZ_unitig_0_quiver_consensus_4185976_4184468 or gnl_DSMZ_unitig_0_quiver_consensus_4565180_4563594 or gnl_DSMZ_unitig_0_quiver_consensus_5260070_5258406 or gnl_DSMZ_unitig_0_quiver_consensus_5873916_5872237 or gnl_DSMZ_unitig_0_quiver_consensus_835956_836534
   KEGG R04568; MetaNetX MNXR94879

28. Tetradecanoyl-[acyl-carrier protein]:malonyl-CoA C-acyltransferase(decarboxylating, oxoacyl- and enoyl-reducing), EC 2.3.1.86
   H+ + NADH + (2E)-Tetradecenoyl-[acp] -> NAD + Myristoyl-ACP  (cytosol)
   Genes: gnl_DSMZ_unitig_0_quiver_consensus_2598392_2596794 or gnl_DSMZ_unitig_0_quiver_consensus_2883828_2885018 or gnl_DSMZ_unitig_0_quiver_consensus_3470051_3471631 or gnl_DSMZ_unitig_0_quiver_consensus_4185976_4184468 or gnl_DSMZ_unitig_0_quiver_consensus_4565180_4563594 or gnl_DSMZ_unitig_0_quiver_consensus_5260070_5258406 or gnl_DSMZ_unitig_0_quiver_consensus_5873916_5872237 or gnl_DSMZ_unitig_0_quiver_consensus_835956_836534
   KEGG R04966; MetaNetX MNXR109255

29. Tetradecanoyl-[acyl-carrier protein]:malonyl-[acyl-carrier-protein] C-acyltransferase (decarboxylating), EC 2.3.1.86
   H+ + Myristoyl-ACP + Malonyl-acyl-carrierprotein- -> CO2 + 3-oxohexadecanoyl-acp + ACP  (cytosol)
   Genes: gnl_DSMZ_unitig_0_quiver_consensus_1908170_1906956 or gnl_DSMZ_unitig_0_quiver_consensus_1968596_1969837 or gnl_DSMZ_unitig_0_quiver_consensus_2598392_2596794 or gnl_DSMZ_unitig_0_quiver_consensus_3470051_3471631 or gnl_DSMZ_unitig_0_quiver_consensus_3985814_3987070 or gnl_DSMZ_unitig_0_quiver_consensus_4185976_4184468 or gnl_DSMZ_unitig_0_quiver_consensus_4565180_4563594 or gnl_DSMZ_unitig_0_quiver_consensus_5260070_5258406 or gnl_DSMZ_unitig_0_quiver_consensus_545906_544686 or gnl_DSMZ_unitig_0_quiver_consensus_5873916_5872237 or gnl_DSMZ_unitig_0_quiver_consensus_835956_836534
   KEGG R04968; MetaNetX MNXR109257

30. (3R)-3-Hydroxypalmitoyl-[acyl-carrier-protein]:NADP+ oxidoreductase, EC 2.3.1.86
   NADP + R-3-hydroxypalmitoyl-acyl-carrierprotein- <-> H+ + NADPH + 3-oxohexadecanoyl-acp  (cytosol)
   Genes: gnl_DSMZ_unitig_0_quiver_consensus_1967312_1968049 or gnl_DSMZ_unitig_0_quiver_consensus_2598392_2596794 or gnl_DSMZ_unitig_0_quiver_consensus_3470051_3471631 or gnl_DSMZ_unitig_0_quiver_consensus_4185976_4184468 or gnl_DSMZ_unitig_0_quiver_consensus_4565180_4563594 or gnl_DSMZ_unitig_0_quiver_consensus_5260070_5258406 or gnl_DSMZ_unitig_0_quiver_consensus_5873916_5872237 or gnl_DSMZ_unitig_0_quiver_consensus_835956_836534
   KEGG R04543; MetaNetX MNXR94946

31. (3R)-3-Hydroxybutanoyl-[acyl-carrier protein]:NADP+ oxidoreductase, EC 2.3.1.86
   NADP + (R)-3-Hydroxybutanoyl-[acyl-carrier protein] <-> H+ + NADPH + Acetoacetyl-ACP  (cytosol)
   Genes: gnl_DSMZ_unitig_0_quiver_consensus_1967312_1968049 or gnl_DSMZ_unitig_0_quiver_consensus_2598392_2596794 or gnl_DSMZ_unitig_0_quiver_consensus_3470051_3471631 or gnl_DSMZ_unitig_0_quiver_consensus_4185976_4184468 or gnl_DSMZ_unitig_0_quiver_consensus_4565180_4563594 or gnl_DSMZ_unitig_0_quiver_consensus_5260070_5258406 or gnl_DSMZ_unitig_0_quiver_consensus_5873916_5872237 or gnl_DSMZ_unitig_0_quiver_consensus_835956_836534
   KEGG R04533; MetaNetX MNXR94951

32. Acyl-[acyl-carrier-protein]:malonyl-[acyl-carrier-protein] C-acyltransferase (decarboxylating), EC 2.3.1.86
   H+ + Malonyl-acyl-carrierprotein- + Acetyl-ACP -> CO2 + Acetoacetyl-ACP + ACP  (cytosol)
   Genes: gnl_DSMZ_unitig_0_quiver_consensus_1908170_1906956 or gnl_DSMZ_unitig_0_quiver_consensus_1968596_1969837 or gnl_DSMZ_unitig_0_quiver_consensus_2598392_2596794 or gnl_DSMZ_unitig_0_quiver_consensus_3470051_3471631 or gnl_DSMZ_unitig_0_quiver_consensus_3985814_3987070 or gnl_DSMZ_unitig_0_quiver_consensus_4185976_4184468 or gnl_DSMZ_unitig_0_quiver_consensus_4565180_4563594 or gnl_DSMZ_unitig_0_quiver_consensus_5260070_5258406 or gnl_DSMZ_unitig_0_quiver_consensus_545906_544686 or gnl_DSMZ_unitig_0_quiver_consensus_5873916_5872237 or gnl_DSMZ_unitig_0_quiver_consensus_835956_836534
   KEGG R04355; MetaNetX MNXR100912

33. acyl-[acyl-carrier-protein]:NAD+ oxidoreductase, EC 1.3.1.9
   H+ + NADH + trans-2,3-Dehydroacyl-[acyl-carrier protein] -> NAD + Acyl-[acyl-carrier protein]  (cytosol)
   Genes: gnl_DSMZ_unitig_0_quiver_consensus_2883828_2885018
   KEGG R01403; MetaNetX MNXR106970

34. (3R)-3-Hydroxypalmitoyl-[acyl-carrier protein] hydro-lyase, EC 4.2.1.59, 4.2.1.58, 4.2.1.60, 4.2.1.61
   R-3-hydroxypalmitoyl-acyl-carrierprotein- <-> H2O + 2-Hexadecenoyl-[acyl-carrier protein]  (cytosol)
   Genes: gnl_DSMZ_unitig_0_quiver_consensus_1337740_1338132 or gnl_DSMZ_unitig_0_quiver_consensus_1908697_1908185

35. rxn07579, EC 1.3.1.9
   H+ + NADH + (2E)-Octadecenoyl-[acp] -> NAD + Stearoyl-[acyl-carrier protein]  (cytosol)
   Genes: gnl_DSMZ_unitig_0_quiver_consensus_2883828_2885018
   KEGG R07765; MetaNetX MNXR111353

36. 3-oxoacyl-[acyl-carrier-protein] synthase (n-C12:1), EC 2.3.1.179, 2.3.1.41
   H+ + Malonyl-acyl-carrierprotein- + cis-dec-3-enoyl-[acyl-carrier protein] -> CO2 + ACP + 3-oxo-cis-dodec-5-enoyl-[acyl-carrier protein]  (cytosol)
   Genes: gnl_DSMZ_unitig_0_quiver_consensus_1908170_1906956 or gnl_DSMZ_unitig_0_quiver_consensus_1968596_1969837 or gnl_DSMZ_unitig_0_quiver_consensus_3985814_3987070 or gnl_DSMZ_unitig_0_quiver_consensus_545906_544686

37. 3-oxoacyl-[acyl-carrier-protein] reductase (n-C12:1), EC 1.1.1.100
   H+ + NADPH + 3-oxo-cis-dodec-5-enoyl-[acyl-carrier protein] <-> NADP + (R)-3-hydroxy-cis-dodec-5-enoyl-[acyl-carrier protein]  (cytosol)
   Genes: gnl_DSMZ_unitig_0_quiver_consensus_1967312_1968049

38. 3-hydroxyacyl-[acyl-carrier-protein] dehydratase (n-C12:1), EC 4.2.1.59, 4.2.1.58, 4.2.1.60, 4.2.1.61
   (R)-3-hydroxy-cis-dodec-5-enoyl-[acyl-carrier protein] -> H2O + trans-3-cis-5-dodecenoyl-[acyl-carrier protein]  (cytosol)
   Genes: gnl_DSMZ_unitig_0_quiver_consensus_1337740_1338132 or gnl_DSMZ_unitig_0_quiver_consensus_1908697_1908185

39. enoyl-[acyl-carrier-protein] reductase (NADH) (n-C12:1), EC 1.3.1.9
   H+ + NADH + trans-3-cis-5-dodecenoyl-[acyl-carrier protein] <-> NAD + cis-dodec-5-enoyl-[acyl-carrier protein]  (cytosol)
   Genes: gnl_DSMZ_unitig_0_quiver_consensus_2883828_2885018

40. 3-oxoacyl-[acyl-carrier-protein] synthase (n-C14:1), EC 2.3.1.179, 2.3.1.41
   H+ + Malonyl-acyl-carrierprotein- + cis-dodec-5-enoyl-[acyl-carrier protein] -> CO2 + ACP + 3-oxo-cis-myristol-7-eoyl-[acyl-carrier protein]  (cytosol)
   Genes: gnl_DSMZ_unitig_0_quiver_consensus_1908170_1906956 or gnl_DSMZ_unitig_0_quiver_consensus_1968596_1969837 or gnl_DSMZ_unitig_0_quiver_consensus_3985814_3987070 or gnl_DSMZ_unitig_0_quiver_consensus_545906_544686

41. 3-oxoacyl-[acyl-carrier-protein] reductase (n-C14:1), EC 1.1.1.100
   H+ + NADPH + 3-oxo-cis-myristol-7-eoyl-[acyl-carrier protein] <-> NADP + (R)-3-hydroxy-cis-myristol-7-eoyl-[acyl-carrier protein]  (cytosol)
   Genes: gnl_DSMZ_unitig_0_quiver_consensus_1967312_1968049

42. 3-hydroxyacyl-[acyl-carrier-protein] dehydratase (n-C14:1), EC 4.2.1.59, 4.2.1.58, 4.2.1.60, 4.2.1.61
   (R)-3-hydroxy-cis-myristol-7-eoyl-[acyl-carrier protein] -> H2O + trans-3-cis-7-myristoleoyl-[acyl-carrier protein]  (cytosol)
   Genes: gnl_DSMZ_unitig_0_quiver_consensus_1337740_1338132 or gnl_DSMZ_unitig_0_quiver_consensus_1908697_1908185

43. enoyl-[acyl-carrier-protein] reductase (NADH) (n-C14:1), EC 1.3.1.9
   H+ + NADH + trans-3-cis-7-myristoleoyl-[acyl-carrier protein] <-> NAD + Tetradecenoyl-ACP  (cytosol)
   Genes: gnl_DSMZ_unitig_0_quiver_consensus_2883828_2885018

44. 3-oxoacyl-[acyl-carrier-protein] synthase (n-C16:1), EC 2.3.1.179, 2.3.1.41
   H+ + Malonyl-acyl-carrierprotein- + Tetradecenoyl-ACP -> CO2 + ACP + 3-oxo-cis-palm-9-eoyl-[acyl-carrier protein]  (cytosol)
   Genes: gnl_DSMZ_unitig_0_quiver_consensus_1908170_1906956 or gnl_DSMZ_unitig_0_quiver_consensus_1968596_1969837 or gnl_DSMZ_unitig_0_quiver_consensus_3985814_3987070 or gnl_DSMZ_unitig_0_quiver_consensus_545906_544686

45. 3-oxoacyl-[acyl-carrier-protein] reductase (n-C16:1), EC 1.1.1.100
   H+ + NADPH + 3-oxo-cis-palm-9-eoyl-[acyl-carrier protein] <-> NADP + (R)-3-hydroxy-cis-palm-9-eoyl-[acyl-carrier protein]  (cytosol)
   Genes: gnl_DSMZ_unitig_0_quiver_consensus_1967312_1968049

46. 3-hydroxyacyl-[acyl-carrier-protein] dehydratase (n-C16:1), EC 4.2.1.59, 4.2.1.58, 4.2.1.60, 4.2.1.61
   (R)-3-hydroxy-cis-palm-9-eoyl-[acyl-carrier protein] -> H2O + trans-3-cis-9-palmitoleoyl-[acyl-carrier protein]  (cytosol)
   Genes: gnl_DSMZ_unitig_0_quiver_consensus_1337740_1338132 or gnl_DSMZ_unitig_0_quiver_consensus_1908697_1908185

47. enoyl-[acyl-carrier-protein] reductase (NADH) (n-C16:1), EC 1.3.1.9
   H+ + NADH + trans-3-cis-9-palmitoleoyl-[acyl-carrier protein] <-> NAD + Hexadecenoyl-ACP  (cytosol)
   Genes: gnl_DSMZ_unitig_0_quiver_consensus_2883828_2885018

48. 3-oxoacyl-[acyl-carrier-protein] synthase (n-C18:1), EC 2.3.1.179, 2.3.1.41
   H+ + Malonyl-acyl-carrierprotein- + Hexadecenoyl-ACP -> CO2 + ACP + 3-oxo-cis-vacc-11-enoyl-[acyl-carrier protein]  (cytosol)
   Genes: gnl_DSMZ_unitig_0_quiver_consensus_1908170_1906956 or gnl_DSMZ_unitig_0_quiver_consensus_1968596_1969837 or gnl_DSMZ_unitig_0_quiver_consensus_3985814_3987070 or gnl_DSMZ_unitig_0_quiver_consensus_545906_544686

49. 3-oxoacyl-[acyl-carrier-protein] reductase (n-C18:1), EC 1.1.1.100
   H+ + NADPH + 3-oxo-cis-vacc-11-enoyl-[acyl-carrier protein] <-> NADP + (R)-3-hydroxy-cis-vacc-11-enoyl-[acyl-carrier protein]  (cytosol)
   Genes: gnl_DSMZ_unitig_0_quiver_consensus_1967312_1968049

50. 3-hydroxyacyl-[acyl-carrier-protein] dehydratase (n-C18:1), EC 4.2.1.59, 4.2.1.58, 4.2.1.60, 4.2.1.61
   (R)-3-hydroxy-cis-vacc-11-enoyl-[acyl-carrier protein] -> H2O + trans-3-cis-11-vacceoyl-[acyl-carrier protein]  (cytosol)
   Genes: gnl_DSMZ_unitig_0_quiver_consensus_1337740_1338132 or gnl_DSMZ_unitig_0_quiver_consensus_1908697_1908185

51. enoyl-[acyl-carrier-protein] reductase (NADH) (n-C18:1), EC 1.3.1.9
   H+ + NADH + trans-3-cis-11-vacceoyl-[acyl-carrier protein] <-> NAD + Octadecenoyl-ACP  (cytosol)
   Genes: gnl_DSMZ_unitig_0_quiver_consensus_2883828_2885018

52. acyl-CoA oxidase (octadecanoyl-CoA), peroxisomal, EC 1.3.3.6
   H+ + O2 + strcoa -> H2O2 + (2E)-Octadecenoyl-CoA  (cytosol)
   Genes: gnl_DSMZ_unitig_0_quiver_consensus_137415_138575

53. acyl-CoA oxidase (hexadecanoyl-CoA), peroxisomal, EC 1.3.3.6
   O2 + Palmitoyl-CoA -> H2O2 + (2E)-Hexadecenoyl-CoA  (cytosol)
   Genes: gnl_DSMZ_unitig_0_quiver_consensus_137415_138575

54. acyl-CoA oxidase, EC 1.3.3.6
   O2 + Myristoyl-CoA -> H2O2 + (2E)-Tetradecenoyl-CoA  (cytosol)
   Genes: gnl_DSMZ_unitig_0_quiver_consensus_137415_138575

55. acyl-CoA oxidase (dodecanoyl-CoA), peroxisomal, EC 1.3.3.6
   O2 + Lauroyl-CoA -> H2O2 + (2E)-Dodecenoyl-CoA  (cytosol)
   Genes: gnl_DSMZ_unitig_0_quiver_consensus_137415_138575

56. acyl-CoA oxidase (decanoyl-CoA), peroxisomal, EC 1.3.3.6
   O2 + Decanoyl-CoA -> H2O2 + (2E)-Decenoyl-CoA  (cytosol)
   Genes: gnl_DSMZ_unitig_0_quiver_consensus_137415_138575

57. b-ketoacyl synthetase (Iso-C14:0), EC 2.3.1.179, 2.3.1.41
   12 H+ + 8 NADPH + 4 Malonyl-acyl-carrierprotein- + Iso-C6:0 ACP -> 4 H2O + 4 CO2 + 8 NADP + 4 ACP + Iso-C14:0 ACP  (cytosol)
   Genes: gnl_DSMZ_unitig_0_quiver_consensus_1908170_1906956 or gnl_DSMZ_unitig_0_quiver_consensus_1968596_1969837 or gnl_DSMZ_unitig_0_quiver_consensus_3985814_3987070 or gnl_DSMZ_unitig_0_quiver_consensus_545906_544686

58. b-ketoacyl synthetase (Iso-C15:0), EC 2.3.1.179, 2.3.1.41
   12 H+ + 8 NADPH + 4 Malonyl-acyl-carrierprotein- + Iso-C7:0 ACP -> 4 H2O + 4 CO2 + 8 NADP + 4 ACP + iso-C15:0 ACP  (cytosol)
   Genes: gnl_DSMZ_unitig_0_quiver_consensus_1908170_1906956 or gnl_DSMZ_unitig_0_quiver_consensus_1968596_1969837 or gnl_DSMZ_unitig_0_quiver_consensus_3985814_3987070 or gnl_DSMZ_unitig_0_quiver_consensus_545906_544686

59. b-ketoacyl synthetase (C15:0), EC 2.3.1.179, 2.3.1.41
   15 H+ + 10 NADPH + 5 Malonyl-acyl-carrierprotein- + Fatty Acid (n-C5:0 ACP) -> 5 H2O + 5 CO2 + 10 NADP + 5 ACP + pentadecanoyl-ACP (n-C15:0ACP)  (cytosol)
   Genes: gnl_DSMZ_unitig_0_quiver_consensus_1908170_1906956 or gnl_DSMZ_unitig_0_quiver_consensus_1968596_1969837 or gnl_DSMZ_unitig_0_quiver_consensus_3985814_3987070 or gnl_DSMZ_unitig_0_quiver_consensus_545906_544686

60. b-ketoacyl synthetase (Iso-C16:0), EC 2.3.1.179, 2.3.1.41
   15 H+ + 10 NADPH + 5 Malonyl-acyl-carrierprotein- + Iso-C6:0 ACP -> 5 H2O + 5 CO2 + 10 NADP + 5 ACP + Iso-C16:0 ACP  (cytosol)
   Genes: gnl_DSMZ_unitig_0_quiver_consensus_1908170_1906956 or gnl_DSMZ_unitig_0_quiver_consensus_1968596_1969837 or gnl_DSMZ_unitig_0_quiver_consensus_3985814_3987070 or gnl_DSMZ_unitig_0_quiver_consensus_545906_544686

61. b-ketoacyl synthetase (C17:0), EC 2.3.1.179, 2.3.1.41
   18 H+ + 12 NADPH + 6 Malonyl-acyl-carrierprotein- + Fatty Acid (n-C5:0 ACP) -> 6 H2O + 6 CO2 + 12 NADP + 6 ACP + heptadecanoyl-ACP (n-C17:0ACP)  (cytosol)
   Genes: gnl_DSMZ_unitig_0_quiver_consensus_1908170_1906956 or gnl_DSMZ_unitig_0_quiver_consensus_1968596_1969837 or gnl_DSMZ_unitig_0_quiver_consensus_3985814_3987070 or gnl_DSMZ_unitig_0_quiver_consensus_545906_544686

Genes: gnl_DSMZ_unitig_0_quiver_consensus_2598392_2596794, gnl_DSMZ_unitig_0_quiver_consensus_2883828_2885018, gnl_DSMZ_unitig_0_quiver_consensus_3470051_3471631, gnl_DSMZ_unitig_0_quiver_consensus_4185976_4184468, gnl_DSMZ_unitig_0_quiver_consensus_4565180_4563594, gnl_DSMZ_unitig_0_quiver_consensus_5260070_5258406, gnl_DSMZ_unitig_0_quiver_consensus_5873916_5872237, gnl_DSMZ_unitig_0_quiver_consensus_835956_836534, gnl_DSMZ_unitig_0_quiver_consensus_1337740_1338132, gnl_DSMZ_unitig_0_quiver_consensus_1908697_1908185, gnl_DSMZ_unitig_0_quiver_consensus_1967312_1968049, gnl_DSMZ_unitig_0_quiver_consensus_1908170_1906956, gnl_DSMZ_unitig_0_quiver_consensus_1968596_1969837, gnl_DSMZ_unitig_0_quiver_consensus_3985814_3987070, gnl_DSMZ_unitig_0_quiver_consensus_545906_544686, gnl_DSMZ_unitig_0_quiver_consensus_137415_138575

Subsystem: (5Z)-dodecenoate biosynthesis II